Lreu_refined (Lactobacillus_reuteri_MM41A_GEM): Nucleotide Salvage Pathway
Organism: Limosilactobacillus reuteri
85 reactions and 52 genes.
The model file names no subsystems; reactions are grouped by the subsystem or pathway that their identifiers have in BiGG, VMH, KEGG or MetaCyc, so a group may be only a fragment of its pathway.

1. Adenylate kinase, EC 2.7.4.3
   AMP + ATP <-> 2 ADP  (cytosol)
   Genes: MBLCLPDI_01614
   Rhea 12973, 12974; KEGG R00127; MetaNetX MNXR95450

2. Adentylate kinase (GTP), EC 2.7.4.10, 2.7.4.4
   AMP + GTP <-> ADP + GDP  (cytosol)
   Genes: MBLCLPDI_01614
   Rhea 29863, 29864; MetaNetX MNXR95452

3. Adentylate kinase (ITP)
   AMP + ITP <-> ADP + IDP  (cytosol)
   Genes: MBLCLPDI_01614
   Rhea 29867, 29868; MetaNetX MNXR95453

4. ADPribose diphosphatase, EC 3.6.1.13
   ADPribose + H2O -> AMP + 2 H+ + Alpha-D-Ribose 5-phosphate  (cytosol)
   Genes: (MBLCLPDI_00682 or MBLCLPDI_01795) or (check_rea_notes_for_genes_missing or MBLCLPDI_00682 or MBLCLPDI_00682)
   MetaNetX MNXR95480

5. Ap4A synthetase, EC 2.7.7.-
   2 ATP + H+ -> P1,P4-Bis(5'-adenosyl) tetraphosphate + Diphosphate  (cytosol)
   Genes: MBLCLPDI_00289
   Rhea 34935, 34936; MetaNetX MNXR95858

6. bis(5'-nucleosyl)-tetraphosphatase, EC 3.6.1.41
   P1,P4-Bis(5'-adenosyl) tetraphosphate + H2O -> 2 ADP + 2 H+  (cytosol)
   Genes: MBLCLPDI_01205
   Rhea 24252, 24253; KEGG R00125; MetaNetX MNXR95856

7. Cytosine deaminase, EC 3.5.4.1
   Cytosine + H2O + H+ -> Ammonium + Uracil  (cytosol)
   Genes: MBLCLPDI_00354 or MBLCLPDI_00276
   Rhea 20605, 20606; KEGG R00974; MetaNetX MNXR96927

8. Dihydrouracil dehydrogenase (NAD), EC 1.3.1.1
   5,6-dihydrouracil + NAD+ <-> H+ + NADH + Uracil  (cytosol)
   Genes: MBLCLPDI_01446 and MBLCLPDI_01447
   Rhea 20189, 20190; KEGG R00977; MetaNetX MNXR97816

9. Deoxyuridine phosphorylase, EC 2.4.2.1, 2.4.2.2, 2.4.2.3, 2.4.2.4
   Deoxyuridine + Phosphate <-> 2-Deoxy-D-ribose 1-phosphate + Uracil  (cytosol)
   Genes: MBLCLPDI_00119 or MBLCLPDI_00120
   Rhea 22824, 22825; KEGG R02484; MetaNetX MNXR97818

10. Purine-nucleoside phosphorylase (Deoxyadenosine), EC 2.4.2.1
   Deoxyadenosine + Phosphate <-> 2-Deoxy-D-ribose 1-phosphate + Adenine  (cytosol)
   Genes: MBLCLPDI_00120
   Rhea 27743, 27745; KEGG R02557; MetaNetX MNXR103344

11. Purine-nucleoside phosphorylase (Deoxyguanosine), EC 2.4.2.1, 2.4.2.4
   Deoxyguanosine + Phosphate <-> 2-Deoxy-D-ribose 1-phosphate + Guanine  (cytosol)
   Genes: MBLCLPDI_00137 or MBLCLPDI_00120
   Rhea 27740, 27738; KEGG R01969; MetaNetX MNXR103346

12. Purine-nucleoside phosphorylase (Deoxyinosine), EC 2.4.2.4, 2.4.2.1
   Deoxyinosine + Phosphate <-> 2-Deoxy-D-ribose 1-phosphate + Hypoxanthine  (cytosol)
   Genes: MBLCLPDI_00120 or MBLCLPDI_00137
   Rhea 27752, 27751; KEGG R02748; MetaNetX MNXR103348

13. Hypoxanthine phosphoribosyltransferase (Hypoxanthine), EC 2.4.2.8
   Hypoxanthine + 5-Phospho-alpha-D-ribose 1-diphosphate -> IMP + Diphosphate  (cytosol)
   Genes: (MBLCLPDI_02089 or MBLCLPDI_00285) or (MBLCLPDI_00133 or MBLCLPDI_02089)
   Rhea 17973, 17974; KEGG R01132; MetaNetX MNXR100752

14. 5'-nucleotidase (IMP), EC 3.1.3.5, 3.1.3.99
   H2O + IMP -> Inosine + Phosphate  (cytosol)
   Genes: MBLCLPDI_01158
   Rhea 27721, 27720; KEGG R01126; MetaNetX MNXR102030

15. Inosine hydrolase, EC 3.2.2.1, 3.2.2.2, 3.2.2.8
   H2O + Inosine -> Hypoxanthine + D-Ribose  (cytosol)
   Genes: MBLCLPDI_01814 or MBLCLPDI_00963 or MBLCLPDI_00108
   Rhea 16657, 16658; KEGG R01770; MetaNetX MNXR100844

16. Purine-nucleoside phosphorylase (Inosine), EC 2.4.2.15, 2.4.2.1
   Inosine + Phosphate <-> Hypoxanthine + Alpha-D-Ribose 1-phosphate  (cytosol)
   Genes: MBLCLPDI_00137 or MBLCLPDI_00120
   Rhea 27646, 27649; KEGG R01863; MetaNetX MNXR103347

17. Purine-nucleoside phosphorylase (Adenosine), EC 2.4.2.1
   Adenosine + Phosphate <-> Adenine + Alpha-D-Ribose 1-phosphate  (cytosol)
   Genes: MBLCLPDI_00120
   Rhea 27642, 27644; KEGG R01561; MetaNetX MNXR103343

18. adenine phosphoribosyltransferase, EC 2.4.2.7, 2.4.2.8
   Adenine + 5-Phospho-alpha-D-ribose 1-diphosphate -> AMP + Diphosphate  (cytosol)
   Genes: MBLCLPDI_00285 or MBLCLPDI_02089
   Rhea 16609, 16610; KEGG R00190; MetaNetX MNXR95482

19. Purine-nucleoside phosphorylase (Guanosine), EC 2.4.2.15, 2.4.2.1
   Guanosine + Phosphate <-> Guanine + Alpha-D-Ribose 1-phosphate  (cytosol)
   Genes: MBLCLPDI_00137 or MBLCLPDI_00120
   Rhea 13235, 13233; KEGG R02147; MetaNetX MNXR103345

20. Guanine phosphoribosyltransferase, EC 2.4.2.22, 2.4.2.7, 2.4.2.8
   Guanine + 5-Phospho-alpha-D-ribose 1-diphosphate -> GMP + Diphosphate  (cytosol)
   Genes: (MBLCLPDI_02089 or MBLCLPDI_00285) or (MBLCLPDI_02089 or MBLCLPDI_00133)
   Rhea 25424, 25425; KEGG R01229; MetaNetX MNXR100409

21. Guanylate kinase (GMP:ATP), EC 2.7.4.8
   ATP + GMP <-> ADP + GDP  (cytosol)
   Genes: MBLCLPDI_01308 or MBLCLPDI_01794
   Rhea 20780, 20781; KEGG R00332; MetaNetX MNXR100144

22. 5'-nucleotidase (GMP), EC 3.1.3.5
   GMP + H2O -> Guanosine + Phosphate  (cytosol)
   Genes: (check_rea_notes_for_genes_missing or check_rea_notes_for_genes_missing or check_rea_notes_for_genes_missing or MBLCLPDI_00614) or MBLCLPDI_01158
   Rhea 27717, 27715; KEGG R01227; MetaNetX MNXR100381

23. Purine-nucleoside phosphorylase (Xanthosine), EC 2.4.2.-, 2.4.2.1
   Phosphate + Xanthosine <-> Alpha-D-Ribose 1-phosphate + Xanthine  (cytosol)
   Genes: MBLCLPDI_00120
   Rhea 27640, 27639; KEGG R02297; MetaNetX MNXR103349

24. pyrimidine-nucleoside phosphorylase (uracil), EC 2.4.2.2, 2.4.2.3
   Phosphate + Uridine <-> Alpha-D-Ribose 1-phosphate + Uracil  (cytosol)
   Genes: MBLCLPDI_00119
   Rhea 24390, 24388; KEGG R01876; MetaNetX MNXR103377

25. Uracil phosphoribosyltransferase, EC 2.4.2.9
   5-Phospho-alpha-D-ribose 1-diphosphate + Uracil -> Diphosphate + UMP  (cytosol)
   Genes: MBLCLPDI_00505
   Rhea 13019, 13018; KEGG R00966; MetaNetX MNXR105142

26. 5'-nucleotidase (UMP), EC 3.1.3.5
   H2O + UMP -> Phosphate + Uridine  (cytosol)
   Genes: (check_rea_notes_for_genes_missing or check_rea_notes_for_genes_missing or MBLCLPDI_00614) or MBLCLPDI_01158
   Rhea 29359, 29361; KEGG R00963; MetaNetX MNXR102032

27. Uridine kinase  ATPUridine, EC 2.7.1.213, 2.7.1.48
   ATP + Uridine -> ADP + H+ + UMP  (cytosol)
   Genes: MBLCLPDI_01350
   Rhea 16826, 16827; KEGG R00964; MetaNetX MNXR105162

28. UMP kinase, EC 2.7.4.22, 2.7.4.14, 2.7.4.4
   ATP + UMP -> ADP + UDP  (cytosol)
   Genes: MBLCLPDI_00850 or MBLCLPDI_00771
   Rhea 24400, 24401; KEGG R00158; MetaNetX MNXR105118

29. Uridine kinase (GTP:Uridine), EC 2.7.1.48
   GTP + Uridine -> GDP + H+ + UMP  (cytosol)
   Genes: MBLCLPDI_01350
   Rhea 27651, 27650; KEGG R00968; MetaNetX MNXR105163

30. Xanthine phosphoribosyltransferase, EC 2.4.2.22, 2.4.2.8
   5-Phospho-alpha-D-ribose 1-diphosphate + Xanthine -> Diphosphate + Xanthosine 5'-phosphate  (cytosol)
   Genes: MBLCLPDI_01599
   Rhea 10802, 10803; KEGG R02142; MetaNetX MNXR105243

31. 5'-nucleotidase (XMP), EC 3.1.3.5
   H2O + Xanthosine 5'-phosphate -> Phosphate + Xanthosine  (cytosol)
   Genes: MBLCLPDI_01158
   Rhea 28532, 28531; KEGG R02719; MetaNetX MNXR102029

32. Xanthosine hydrolase, EC 3.2.2.1
   H2O + Xanthosine -> D-Ribose + Xanthine  (cytosol)
   Genes: MBLCLPDI_01814 or MBLCLPDI_00963 or MBLCLPDI_00108
   Rhea 27994, 27997; KEGG R02143; MetaNetX MNXR105245

33. Cytidylate kinase (CMP), EC 2.7.4.14, 2.7.4.25
   ATP + CMP <-> ADP + CDP  (cytosol)
   Genes: MBLCLPDI_00850
   Rhea 11600, 11601; KEGG R00512; MetaNetX MNXR97047

34. Nucleoside-diphosphate kinase (ATP:CDP), EC 2.7.4.6
   ATP + CDP <-> ADP + CTP  (cytosol)
   Genes: MBLCLPDI_00839 or (MBLCLPDI_00219 or MBLCLPDI_01614)
   Rhea 25240, 25239; KEGG R00570; MetaNetX MNXR101936

35. Nucleoside-triphosphatase (CTP), EC 3.6.1.5, 3.6.1.15
   CTP + H2O -> CDP + H+ + Phosphate  (cytosol)
   Genes: MBLCLPDI_01300
   Rhea 29389, 29388; KEGG R00569; MetaNetX MNXR102045

36. Ribonucleoside-diphosphate reductase (CDP), EC 1.17.4.1
   CDP + Reduced thioredoxin -> DCDP + H2O + Oxidized thioredoxin  (cytosol)
   Genes: MBLCLPDI_00352 and MBLCLPDI_00351
   KEGG R02024; MetaNetX MNXR104064

37. Cytidylate kinase (dCMP), EC 2.7.4.13, 2.7.4.14, 2.7.4.25
   ATP + DCMP <-> ADP + DCDP  (cytosol)
   Genes: MBLCLPDI_00850
   Rhea 25094, 25095; KEGG R01665; MetaNetX MNXR97053

38. Nucleoside-diphosphate kinase (ATP:dCDP), EC 2.7.4.6
   ATP + DCDP <-> ADP + DCTP  (cytosol)
   Genes: MBLCLPDI_01614 or MBLCLPDI_00219
   Rhea 27681, 27680; KEGG R02326; MetaNetX MNXR101939

39. Ribonucleoside-diphosphate reductase (CDP) (glutaredoxin)
   CDP + Glutaredoxin (reduced) -> DCDP + Glutaredoxin (oxidized) + H2O  (cytosol)
   Genes: (MBLCLPDI_00351 and MBLCLPDI_00352 and check_rea_notes_for_genes_missing) or (check_rea_notes_for_genes_missing and MBLCLPDI_00351 and MBLCLPDI_00352) or (MBLCLPDI_00351 and MBLCLPDI_00352 and check_rea_notes_for_genes_missing) or (MBLCLPDI_00351 and MBLCLPDI_00352 and check_rea_notes_for_genes_missing)
   MetaNetX MNXR104065

40. Ribonucleoside triphosphate reductase  CTP, EC 1.17.4.2
   CTP + Reduced thioredoxin -> DCTP + H2O + Oxidized thioredoxin  (cytosol)
   Genes: (MBLCLPDI_01918 or MBLCLPDI_01454) or (MBLCLPDI_01454 or MBLCLPDI_01011 or MBLCLPDI_01918)
   KEGG R02022; MetaNetX MNXR104076

41. Ribonucleoside-triphosphate reductase (CTP) (flavodoxin)
   CTP + 2 Flavodoxin reduced + 2 H+ -> DCTP + 2 Flavodoxin semi oxidized + H2O  (cytosol)
   Genes: (MBLCLPDI_01883 and MBLCLPDI_01454) or (MBLCLPDI_01454 and check_rea_notes_for_genes_missing and check_rea_notes_for_genes_missing and MBLCLPDI_01453) or (MBLCLPDI_01454 and check_rea_notes_for_genes_missing and MBLCLPDI_01883 and MBLCLPDI_01453) or (check_rea_notes_for_genes_missing and MBLCLPDI_01454)
   MetaNetX MNXR104078

42. Deoxyadenylate kinase, EC 2.7.4.11, 2.7.4.13, 2.7.4.3
   ATP + DAMP <-> ADP + DADP  (cytosol)
   Genes: MBLCLPDI_01614
   Rhea 23100, 23101; KEGG R01547; MetaNetX MNXR96117

43. Nucleoside-diphosphate kinase (ATP:dADP), EC 2.7.4.6
   ATP + DADP <-> ADP + DATP  (cytosol)
   Genes: MBLCLPDI_01614 or MBLCLPDI_00219
   Rhea 27674, 27677; KEGG R01137; MetaNetX MNXR101940

44. Deoxyguanylate kinase (dGMP:ATP), EC 2.7.4.12, 2.7.4.13, 2.7.4.8
   ATP + DGMP <-> ADP + DGDP  (cytosol)
   Genes: MBLCLPDI_01308
   Rhea 12697, 12698; KEGG R02090; MetaNetX MNXR97320

45. Nucleoside-diphosphate kinase (ATP:dGDP), EC 2.7.4.6
   ATP + DGDP <-> ADP + DGTP  (cytosol)
   Genes: MBLCLPDI_01614 or MBLCLPDI_00219
   Rhea 27693, 27690; KEGG R01857; MetaNetX MNXR96118

46. Nucleoside-diphosphate kinase (ATP:GDP), EC 2.7.4.6
   ATP + GDP <-> ADP + GTP  (cytosol)
   Genes: MBLCLPDI_00839 or (MBLCLPDI_01614 or MBLCLPDI_00219)
   Rhea 27687, 27688; KEGG R00330; MetaNetX MNXR96119

47. Nucleoside-diphosphate kinase (ATP:UDP), EC 2.7.4.6
   ATP + UDP <-> ADP + UTP  (cytosol)
   Genes: MBLCLPDI_01614 or MBLCLPDI_00219
   Rhea 25098, 25099; KEGG R00156; MetaNetX MNXR101935

48. Ribonucleoside triphosphate reductase  UTP, EC 1.17.4.2
   Reduced thioredoxin + UTP -> DUTP + H2O + Oxidized thioredoxin  (cytosol)
   Genes: (MBLCLPDI_01918 or MBLCLPDI_01454) or (MBLCLPDI_01454 or MBLCLPDI_01011 or MBLCLPDI_01918)
   KEGG R02023; MetaNetX MNXR104079

49. DUTP diphosphatase, EC 3.6.1.-, 3.6.1.23, 3.6.1.9
   DUTP + H2O -> DUMP + H+ + Diphosphate  (cytosol)
   Genes: MBLCLPDI_00327 or MBLCLPDI_00327
   Rhea 10248, 10249; KEGG R02100; MetaNetX MNXR97822

50. 5'-nucleotidase (dUMP), EC 3.1.3.5, 3.1.3.89
   DUMP + H2O -> Deoxyuridine + Phosphate  (cytosol)
   Genes: MBLCLPDI_01158
   Rhea 29356, 29357; KEGG R02102; MetaNetX MNXR102028

51. Deoxyuridine kinase (ATP:Deoxyuridine), EC 2.7.1.145, 2.7.1.21
   ATP + Deoxyuridine -> ADP + DUMP + H+  (cytosol)
   Genes: MBLCLPDI_00500
   Rhea 28206, 28207; KEGG R02099; MetaNetX MNXR97817

52. Thymidylate synthase, EC 2.1.1.45
   DUMP + 5,10-Methylenetetrahydrofolate -> 7,8-Dihydrofolate + DTMP  (cytosol)
   Genes: MBLCLPDI_00857
   Rhea 12106, 12104; KEGG R02101; MetaNetX MNXR104889

53. DTMP kinase, EC 2.7.4.12, 2.7.4.13, 2.7.4.9
   ATP + DTMP <-> ADP + DTDP  (cytosol)
   Genes: MBLCLPDI_00359
   Rhea 13517, 13518; KEGG R02094; MetaNetX MNXR97804

54. Nucleoside-diphosphate kinase (ATP:dTDP), EC 2.7.4.6
   ATP + DTDP <-> ADP + DTTP  (cytosol)
   Genes: MBLCLPDI_01614 or MBLCLPDI_00219
   Rhea 27683, 27685; KEGG R02093; MetaNetX MNXR101937

55. 5'-nucleotidase (dTMP), EC 3.1.3.5, 3.1.3.89, 3.1.3.35
   DTMP + H2O -> Phosphate + Thymidine  (cytosol)
   Genes: MBLCLPDI_01158
   Rhea 11082, 11083; KEGG R01569; MetaNetX MNXR102035

56. Thymidine kinase (ATP:thymidine), EC 2.7.1.21, 2.7.1.145
   ATP + Thymidine -> ADP + DTMP + H+  (cytosol)
   Genes: MBLCLPDI_00500
   Rhea 19129, 19130; KEGG R01567; MetaNetX MNXR104885

57. Uridylate kinase (dUMP), EC 2.7.4.4, 2.7.4.9, 2.7.4.13
   ATP + DUMP -> ADP + DUDP  (cytosol)
   Genes: MBLCLPDI_00771 or MBLCLPDI_00850
   Rhea 30657, 30656; KEGG R02098; MetaNetX MNXR105160

58. Nucleoside-diphosphate kinase (ATP:dUDP), EC 2.7.4.6
   ATP + DUDP <-> ADP + DUTP  (cytosol)
   Genes: MBLCLPDI_01614 or MBLCLPDI_00219
   Rhea 28583, 28582; KEGG R02331; MetaNetX MNXR101938

59. Ribonucleoside-triphosphate reductase (UTP) (flavodoxin)
   2 Flavodoxin reduced + 2 H+ + UTP -> DUTP + 2 Flavodoxin semi oxidized + H2O  (cytosol)
   Genes: (check_rea_notes_for_genes_missing and MBLCLPDI_01454) or (MBLCLPDI_01454 and check_rea_notes_for_genes_missing and check_rea_notes_for_genes_missing and MBLCLPDI_01453) or (MBLCLPDI_01454 and check_rea_notes_for_genes_missing and MBLCLPDI_01883 and MBLCLPDI_01453) or (MBLCLPDI_01883 and MBLCLPDI_01454)
   MetaNetX MNXR104081

60. Nicotinate-nucleotide adenylyltransferase, EC 2.7.7.1, 2.7.7.18
   ATP + H+ + Nicotinate D-ribonucleotide -> Deamino-NAD+ + Diphosphate  (cytosol)
   Genes: MBLCLPDI_01370 or MBLCLPDI_01370
   Rhea 22861, 22863; KEGG R03005; MetaNetX MNXR101978

61. 5'-nucleotidase (dCMP), EC 3.1.3.5, 3.1.3.89
   DCMP + H2O -> Deoxycytidine + Phosphate  (cytosol)
   Genes: MBLCLPDI_01158
   Rhea 29363, 29366; KEGG R01664; MetaNetX MNXR102033

62. deoxycytidine deaminase, EC 3.5.4.5
   Deoxycytidine + H2O + H+ -> Deoxyuridine + Ammonium  (cytosol)
   Genes: MBLCLPDI_00726
   Rhea 13433, 13434; KEGG R02485; MetaNetX MNXR97207

63. 5'-nucleotidase (CMP), EC 3.1.3.5, 3.1.3.91
   CMP + H2O -> Cytidine + Phosphate  (cytosol)
   Genes: (check_rea_notes_for_genes_missing or MBLCLPDI_00614) or MBLCLPDI_01158
   Rhea 29370, 29368; KEGG R00511; MetaNetX MNXR102034

64. cytidine deaminase, EC 3.5.4.5
   Cytidine + H2O + H+ -> Ammonium + Uridine  (cytosol)
   Genes: MBLCLPDI_00726
   Rhea 16069, 16070; KEGG R01878; MetaNetX MNXR97039

65. ATP:cytidine 5'-phosphotransferase, EC 2.7.1.213, 2.7.1.48
   ATP + Cytidine -> ADP + CMP + H+  (cytosol)
   Genes: MBLCLPDI_01350
   Rhea 24677, 24674; KEGG R00513; MetaNetX MNXR97041

66. Cytidine kinase (GTP), EC 2.7.1.213, 2.7.1.48
   Cytidine + GTP -> CMP + GDP + H+  (cytosol)
   Genes: MBLCLPDI_01350
   Rhea 28162, 28163; KEGG R00517; MetaNetX MNXR97042

67. 5'-nucleotidase (dAMP), EC 3.1.3.5, 3.1.3.89
   DAMP + H2O -> Deoxyadenosine + Phosphate  (cytosol)
   Genes: MBLCLPDI_01158
   Rhea 29374, 29373; KEGG R02088; MetaNetX MNXR102036

68. Deoxyadenosine deaminase, EC 3.5.4.4
   Deoxyadenosine + H2O + H+ -> Deoxyinosine + Ammonium  (cytosol)
   Genes: MBLCLPDI_00354
   Rhea 28190, 28191; KEGG R02556; MetaNetX MNXR97076

69. 5'-nucleotidase (AMP), EC 3.1.3.5
   AMP + H2O -> Adenosine + Phosphate  (cytosol)
   Genes: (check_rea_notes_for_genes_missing or check_rea_notes_for_genes_missing or check_rea_notes_for_genes_missing or MBLCLPDI_00614) or MBLCLPDI_01158
   Rhea 29375, 29377; KEGG R00183; MetaNetX MNXR102037

70. Adenosine deaminase, EC 3.5.4.4
   Adenosine + H2O + H+ -> Inosine + Ammonium  (cytosol)
   Genes: MBLCLPDI_00354 or check_rea_notes_for_genes_missing
   Rhea 24408, 24409; KEGG R01560; MetaNetX MNXR95432

71. Adenosine kinase, EC 2.7.1.20, 2.7.1.74
   Adenosine + ATP -> ADP + AMP + H+  (cytosol)
   Genes: MBLCLPDI_01614
   Rhea 20824, 20825; KEGG R00185; MetaNetX MNXR95456

72. 5'-nucleotidase (dGMP), EC 3.1.3.5, 3.1.3.89
   DGMP + H2O -> Deoxyguanosine + Phosphate  (cytosol)
   Genes: MBLCLPDI_01158
   Rhea 29379, 29381; KEGG R01968; MetaNetX MNXR102038

73. Nucleoside-triphosphatase (ITP), EC 3.6.1.-, 3.6.1.5
   H2O + ITP -> H+ + IDP + Phosphate  (cytosol)
   Genes: MBLCLPDI_01300 or check_rea_notes_for_genes_missing
   Rhea 28331, 28333; KEGG R00719; MetaNetX MNXR100892

74. Nucleoside-triphosphatase (GTP), EC 3.6.5.2, 3.6.1.5, 3.6.5.6, 3.6.5.4, 3.6.5.5, 3.6.5.3, 3.6.5.1, 3.6.1.15
   GTP + H2O -> GDP + H+ + Phosphate  (cytosol)
   Genes: MBLCLPDI_00733 or check_rea_notes_for_genes_missing or MBLCLPDI_01485 or MBLCLPDI_01300 or check_rea_notes_for_genes_missing or MBLCLPDI_00690 or MBLCLPDI_01784
   Rhea 19672, 19671; KEGG R00335; MetaNetX MNXR102043

75. Nucleoside triphosphate pyrophosphorylase (itp), EC 3.6.1.9, 3.6.1.-, 3.6.1.8
   H2O + ITP -> H+ + IMP + Diphosphate  (cytosol)
   Genes: MBLCLPDI_00592
   Rhea 29402, 29401; KEGG R00720; MetaNetX MNXR102056

76. Ribonucleoside-diphosphate reductase (ADP), EC 1.17.4.1
   ADP + Reduced thioredoxin -> DADP + H2O + Oxidized thioredoxin  (cytosol)
   Genes: (MBLCLPDI_00351 and MBLCLPDI_00352 and MBLCLPDI_00589) or (MBLCLPDI_00351 and MBLCLPDI_00352 and MBLCLPDI_01387) or (MBLCLPDI_00351 and MBLCLPDI_00352 and MBLCLPDI_01983)
   KEGG R02017; MetaNetX MNXR104060

77. Ribonucleoside-diphosphate reductase (ADP) (glutaredoxin)
   ADP + Glutaredoxin (reduced) -> DADP + Glutaredoxin (oxidized) + H2O  (cytosol)
   Genes: (check_rea_notes_for_genes_missing and MBLCLPDI_00351 and MBLCLPDI_00352) or (MBLCLPDI_00351 and MBLCLPDI_00352 and check_rea_notes_for_genes_missing) or (MBLCLPDI_00351 and MBLCLPDI_00352 and check_rea_notes_for_genes_missing) or (MBLCLPDI_00351 and MBLCLPDI_00352 and check_rea_notes_for_genes_missing)
   MetaNetX MNXR104061

78. Ribonucleoside-diphosphate reductase (GDP), EC 1.17.4.1
   GDP + Reduced thioredoxin -> DGDP + H2O + Oxidized thioredoxin  (cytosol)
   Genes: MBLCLPDI_00352 and MBLCLPDI_00351
   KEGG R02019; MetaNetX MNXR104062

79. Ribonucleoside-diphosphate reductase (GDP) (glutaredoxin)
   GDP + Glutaredoxin (reduced) -> DGDP + Glutaredoxin (oxidized) + H2O  (cytosol)
   Genes: (MBLCLPDI_00351 and MBLCLPDI_00352 and check_rea_notes_for_genes_missing) or (check_rea_notes_for_genes_missing and MBLCLPDI_00351 and MBLCLPDI_00352) or (MBLCLPDI_00351 and MBLCLPDI_00352 and check_rea_notes_for_genes_missing) or (MBLCLPDI_00351 and MBLCLPDI_00352 and check_rea_notes_for_genes_missing)
   MetaNetX MNXR104063

80. Ribonucleoside-diphosphate reductase (UDP), EC 1.17.4.1
   Reduced thioredoxin + UDP -> DUDP + H2O + Oxidized thioredoxin  (cytosol)
   Genes: (MBLCLPDI_00351 and MBLCLPDI_00352 and MBLCLPDI_00589) or (MBLCLPDI_00351 and MBLCLPDI_00352 and MBLCLPDI_01387) or (MBLCLPDI_00351 and MBLCLPDI_00352 and MBLCLPDI_01983)
   KEGG R02018; MetaNetX MNXR104066

81. Ribonucleoside-diphosphate reductase (UDP) (glutaredoxin)
   Glutaredoxin (reduced) + UDP -> DUDP + Glutaredoxin (oxidized) + H2O  (cytosol)
   Genes: (MBLCLPDI_00351 and MBLCLPDI_00352 and check_rea_notes_for_genes_missing) or (check_rea_notes_for_genes_missing and MBLCLPDI_00351 and MBLCLPDI_00352) or (MBLCLPDI_00351 and MBLCLPDI_00352 and check_rea_notes_for_genes_missing) or (MBLCLPDI_00351 and MBLCLPDI_00352 and check_rea_notes_for_genes_missing)
   MetaNetX MNXR104067

82. Ribonucleoside triphosphate reductase  ATP, EC 1.17.4.2
   ATP + Reduced thioredoxin -> DATP + H2O + Oxidized thioredoxin  (cytosol)
   Genes: (MBLCLPDI_01918 or MBLCLPDI_01454) or (MBLCLPDI_01454 or MBLCLPDI_01011 or MBLCLPDI_01918)
   KEGG R02014; MetaNetX MNXR104070

83. Ribonucleoside-triphosphate reductase (ATP) (flavodoxin)
   ATP + 2 Flavodoxin reduced + 2 H+ -> DATP + 2 Flavodoxin semi oxidized + H2O  (cytosol)
   Genes: (check_rea_notes_for_genes_missing and MBLCLPDI_01454) or (MBLCLPDI_01454 and check_rea_notes_for_genes_missing and check_rea_notes_for_genes_missing and MBLCLPDI_01453) or (MBLCLPDI_01454 and check_rea_notes_for_genes_missing and MBLCLPDI_01883 and MBLCLPDI_01453) or (MBLCLPDI_01883 and MBLCLPDI_01454)
   MetaNetX MNXR104072

84. Ribonucleoside triphosphate reductase  GTP, EC 1.17.4.2
   GTP + Reduced thioredoxin -> DGTP + H2O + Oxidized thioredoxin  (cytosol)
   Genes: (MBLCLPDI_01918 or MBLCLPDI_01454) or (MBLCLPDI_01454 or MBLCLPDI_01011 or MBLCLPDI_01918)
   KEGG R02020; MetaNetX MNXR104073

85. Ribonucleoside-triphosphate reductase (GTP) (flavodoxin)
   2 Flavodoxin reduced + GTP + 2 H+ -> DGTP + 2 Flavodoxin semi oxidized + H2O  (cytosol)
   Genes: (MBLCLPDI_01454 and check_rea_notes_for_genes_missing and check_rea_notes_for_genes_missing and MBLCLPDI_01453) or (MBLCLPDI_01454 and check_rea_notes_for_genes_missing and MBLCLPDI_01883 and MBLCLPDI_01453) or (MBLCLPDI_01883 and MBLCLPDI_01454) or (check_rea_notes_for_genes_missing and MBLCLPDI_01454)
   MetaNetX MNXR104075